A KEGG organism pathway
Organism: Methanobacterium sp. MB1 (Prokaryotes > Archaea > Methanobacteriota > Methanobacterium)
The steps and any description are KEGG's general ones. This genome's genes are matched to them by orthology.

## Reactions
- L-Leucine <=> 4-Methyl-2-oxopentanoate. L-Leucine + 2-Oxoglutarate <=> 4-Methyl-2-oxopentanoate + L-Glutamate (R01090, EC 2.6.1.42). Catalysed by branched-chain amino acid aminotransferase: ilvE (MBMB1_2050).
- Enzyme N6-(dihydrolipoyl)lysine => Enzyme N6-(lipoyl)lysine. Enzyme N6-(dihydrolipoyl)lysine + NAD+ <=> Enzyme N6-(lipoyl)lysine + NADH + H+ (R07618, EC 1.8.1.4). Catalysed by dihydrolipoyl dehydrogenase: MBMB1_0277.
- 4-Methyl-2-oxopentanoate => 3-Methylbutanoyl-CoA. 4-Methyl-2-oxopentanoate + CoA + 2 Oxidized ferredoxin <=> 3-Methylbutanoyl-CoA + CO2 + 2 Reduced ferredoxin + H+ (R08566, EC 1.2.7.7). Catalysed by 2-oxoisovalerate ferredoxin oxidoreductase alpha subunit: vorB (MBMB1_0179); 2-oxoisovalerate ferredoxin oxidoreductase beta subunit: vorA (MBMB1_0180); 2-oxoisovalerate ferredoxin oxidoreductase delta subunit: MBMB1_0178.
- Acetyl-CoA <=> Acetoacetyl-CoA. 2 Acetyl-CoA <=> CoA + Acetoacetyl-CoA (R00238, EC 2.3.1.9). Catalysed by acetyl-CoA C-acetyltransferase: MBMB1_0743.
- Acetyl-CoA + Acetoacetyl-CoA => (S)-3-Hydroxy-3-methylglutaryl-CoA. (S)-3-Hydroxy-3-methylglutaryl-CoA + CoA <=> Acetyl-CoA + H2O + Acetoacetyl-CoA (R01978, EC 2.3.3.10). Catalysed by hydroxymethylglutaryl-CoA synthase: MBMB1_0744.
- L-Valine <=> 3-Methyl-2-oxobutanoic acid. L-Valine + 2-Oxoglutarate <=> 3-Methyl-2-oxobutanoic acid + L-Glutamate (R01214, EC 2.6.1.42). Catalysed by branched-chain amino acid aminotransferase: ilvE.
- 3-Methyl-2-oxobutanoic acid => 2-Methylpropanoyl-CoA. 3-Methyl-2-oxobutanoic acid + CoA + 2 Oxidized ferredoxin <=> 2-Methylpropanoyl-CoA + CO2 + 2 Reduced ferredoxin + H+ (R07160, EC 1.2.7.7). Catalysed by 2-oxoisovalerate ferredoxin oxidoreductase alpha subunit: vorB; 2-oxoisovalerate ferredoxin oxidoreductase beta subunit: vorA; 2-oxoisovalerate ferredoxin oxidoreductase delta subunit: MBMB1_0178.
- (S)-3-Methyl-2-oxopentanoic acid => (S)-2-Methylbutanoyl-CoA. (S)-3-Methyl-2-oxopentanoic acid + CoA + 2 Oxidized ferredoxin <=> (S)-2-Methylbutanoyl-CoA + CO2 + 2 Reduced ferredoxin + H+ (R08567, EC 1.2.7.7). Catalysed by 2-oxoisovalerate ferredoxin oxidoreductase alpha subunit: vorB; 2-oxoisovalerate ferredoxin oxidoreductase beta subunit: vorA; 2-oxoisovalerate ferredoxin oxidoreductase delta subunit: MBMB1_0178.
- L-Isoleucine <=> (S)-3-Methyl-2-oxopentanoic acid. L-Isoleucine + 2-Oxoglutarate <=> (S)-3-Methyl-2-oxopentanoic acid + L-Glutamate (R02199, EC 2.6.1.42). Catalysed by branched-chain amino acid aminotransferase: ilvE.

This pathway is Valine, leucine and isoleucine degradation - Methanobacterium sp. MB1.
KEGG pathway meth00280
Class: Metabolism > Amino acid metabolism
